725.21 (emmamglass/Bacterial_Pathogens_GENRE_Database): Chloroalkane and chloroalkene degradation
Organism: Haemophilus influenzae biotype aegyptius
4 reactions and 2 genes.
The model file names no subsystems; reactions are grouped by the subsystem or pathway that their identifiers have in BiGG, VMH, KEGG or MetaCyc, so a group may be only a fragment of its pathway.
Identifiers like dia:Dtpsy_1592 are KEGG genes, often of other species, which seem to stand in for this genome's matching genes.

reaction | equation | compartment | EC | gene rule | PMID
rxn03669_c: cis-1,3-Dichloropropene chlorohydrolase | cis-1,3-Dichloropropene + H2O ⇌ cis-3-Chloro-2-propene-1-ol + H+ + Cl- | cytosol | 3.8.1.5 | dia:Dtpsy_1592 | -
rxn03596_c: 1,2-Dichloroethane halidohydrolase | Dutch liquid + H2O ⇌ 2-Chloroethanol + H+ + Cl- | cytosol | 3.8.1.5 | dia:Dtpsy_1592 | -
rxn03668_c: trans-1,3-Dichloropropene chlorohydrolase | trans-1,3-Dichloropropene + H2O ⇌ trans-3-Chloro-2-propene-1-ol + H+ + Cl- | cytosol | 3.8.1.5 | dia:Dtpsy_1592 | -
rxn14089_c: cis-3-Chloro-2-propene-1-ol:NAD+ oxidoreductase | NAD + cis-3-Chloro-2-propene-1-ol ⇌ cis-3-Chloroallyl aldehyde + NADH + H+ | cytosol | 1.1.1.1 | hin:HI0185 | -